One subsystem of AGORA2 Staphylococcus aureus HI049C, a genome-scale metabolic model of Staphylococcus aureus HI049C, version 2.01: 20 reactions and 19 genes.

- ATP + 2-deoxy-D-ribose → 2-deoxy-D-ribose 5-phosphate(2-) + ADP + H+ in the cytosol. Deoxyribokinase (EC 2.7.1.15), encoded by SW5_RS05365. Rhea 30874; KEGG R02750; MetaNetX MNXR97781.
- 2-deoxy-D-ribose 5-phosphate(2-) ⇌ Acetaldehyde + Glyceraldehyde 3-phosphate in the cytosol. 2-Deoxy-D-ribose-5-phosphate acetaldehyde-lyase (EC 4.1.2.4), encoded by SW5_RS04760 or SW5_RS14690. MetaNetX MNXR50871.
- Glyceraldehyde 3-phosphate + Sedoheptulose 7-phosphate ⇌ D-Erythrose 4-phosphate + D-Fructose 6-phosphate in the cytosol. Transaldolase (EC 2.2.1.2), encoded by 1157000.3.1764_41.peg. KEGG R01827; MetaNetX MNXR104715.
- Sedoheptulose 1,7-bisphosphate ⇌ Dihydroxyacetone phosphate + D-Erythrose 4-phosphate in the cytosol. Sedoheptulose 1,7-bisphosphate D-glyceraldehyde-3-phosphate-lyase (EC 4.1.2.13), encoded by SW5_RS14630 or SW5_RS17010. MetaNetX MNXR2186.
- D-Erythrose 4-phosphate + D-xylulose 5-phosphate(2-) ⇌ D-Fructose 6-phosphate + Glyceraldehyde 3-phosphate in the cytosol. Transketolase (EC 2.2.1.1), encoded by 1157000.3.1269_42.peg. KEGG R01830; MetaNetX MNXR104869.
- alpha-D-Ribose 5-phosphate + D-xylulose 5-phosphate(2-) ⇌ Glyceraldehyde 3-phosphate + Sedoheptulose 7-phosphate in the cytosol. Transketolase (EC 2.2.1.1), encoded by 1157000.3.1269_42.peg. MetaNetX MNXR104868.
- ATP + Sedoheptulose 7-phosphate → ADP + H+ + Sedoheptulose 1,7-bisphosphate in the cytosol. ATPSedoheptulose 7-phosphate 1-phosphotransferase (EC 2.7.1.11), encoded by SW5_RS12410. MetaNetX MNXR4174.
- 2-Deoxy-D-ribose 1-phosphate ⇌ 2-deoxy-D-ribose 5-phosphate(2-) in the cytosol. 2-Deoxy-D-Ribose 1-Phosphate 1, 5-Phosphomutase Ec:5.4.2.7, encoded by SW5_RS04765. MetaNetX MNXR4396.
- D-Glucose 6-phosphate + NADP+ → 6-phospho-D-glucono-1,5-lactone + H+ + NADPH in the cytosol. glucose 6-phosphate dehydrogenase, encoded by SW5_RS11520.
- 6-phospho-D-glucono-1,5-lactone + H2O → 6-Phospho-D-gluconate + H+ in the cytosol. 6-Phosphogluconolactonase (EC 3.1.1.31), encoded by 1157000.3.1908_32.peg. Rhea 12559; KEGG R02035; MetaNetX MNXR102539.
- 6-Phospho-D-gluconate + NADP+ → CO2 + NADPH + D-ribulose 5-phosphate(2-) in the cytosol. Phosphogluconate Dehydrogenase (EC 1.1.1.351, 1.1.1.44), encoded by 1157000.3.1505_18.peg. Rhea 10119; KEGG R01528; MetaNetX MNXR100389.
- D-ribulose 5-phosphate(2-) ⇌ D-xylulose 5-phosphate(2-) in the cytosol. Ribulose 5-Phosphate 3-Epimerase (EC 5.1.3.1), encoded by SW5_RS09780. KEGG R01529; MetaNetX MNXR104083.
- alpha-D-Ribose 5-phosphate ⇌ D-ribulose 5-phosphate(2-) in the cytosol. Ribose-5-Phosphate Isomerase (EC 5.3.1.6), encoded by SW5_RS15695. MetaNetX MNXR104084.
- ATP + D-gluconate → 6-Phospho-D-gluconate + ADP + H+ in the cytosol. gluconokinase (EC 2.7.1.12), encoded by SW5_RS16505. Rhea 19436; KEGG R01737; MetaNetX MNXR100390.
- alpha-D-Ribose 1-phosphate ⇌ alpha-D-Ribose 5-phosphate in the cytosol. Phosphopentomutase (EC 5.4.2.-, 5.4.2.2, 5.4.2.7), encoded by SW5_RS04765. MetaNetX MNXR103115.
- ATP + alpha-D-Ribose 5-phosphate ⇌ AMP + H+ + 5-Phospho-alpha-D-ribose 1-diphosphate in the cytosol. Phosphoribosylpyrophosphate Synthetase (EC 2.7.6.1), encoded by SW5_RS06425. MetaNetX MNXR103215.
- ATP + D-ribose → ADP + H+ + alpha-D-Ribose 5-phosphate in the cytosol. Ribokinase (EC 2.7.1.15), encoded by SW5_RS05365. MetaNetX MNXR103431.
- ATP + D-ribulose → ADP + H+ + D-ribulose 5-phosphate(2-) in the cytosol. D-Ribulokinase (EC 2.7.1.47), encoded by SW5_RS06750.
- ATP + L-Ribulose → ADP + H+ + L-Ribulose 5-phosphate in the cytosol. L-ribulokinase (L-ribulose) (EC 2.7.1.16), encoded by SW5_RS06750. MetaNetX MNXR5448.
- NAD+ + xylitol ⇌ H+ + NADH + D-xylulose in the cytosol. Xylitol Dehydrogenase (D-Xyulose-Forming) (EC 1.1.1.9), encoded by SW5_RS05305 or SW5_RS05285. MetaNetX MNXR84426.

Subsystem: Pentose phosphate pathway